Cysteine and methionine metabolism in Ensifer adhaerens
Subsystem of KBase model GCF_000697965.2, a genome-scale metabolic model of Ensifer adhaerens. It holds 20 reactions and 21 genes.
The model file names no subsystems; reactions are grouped by the subsystem or pathway that their identifiers have in BiGG, VMH, KEGG or MetaCyc, so a group may be only a fragment of its pathway.

1. acetyl-CoA:L-serine O-acetyltransferase (rxn00423_c0), EC 2.3.1.30
   Acetyl-CoA + L-Serine => CoA + O-Acetyl-L-serine  (cytosol)
   Genes: cysE and cysE

2. O3-acetyl-L-serine:hydrogen-sulfide 2-amino-2-carboxyethyltransferase (rxn00649_c0), EC 2.5.1.47, 2.5.1.65
   H2S + O-Acetyl-L-serine => Acetate + L-Cysteine  (cytosol)
   Genes: (cysK and FA04_RS32610) or FA04_RS07030

3. O-Acetyl-L-homoserine succinate-lyase (adding cysteine) (rxn02302_c0), EC 2.5.1.48
   L-Cysteine + O-Acetyl-L-homoserine <=> Acetate + H+ + Cystathionine  (cytosol)
   Genes: FA04_RS11640 and FA04_RS13425

4. L-Cysteine hydrogen-sulfide-lyase (deaminating; pyruvate-forming) (rxn00566_c0), EC 4.1.99.1, 4.4.1.1, 4.4.1.28
   H2O + L-Cysteine => NH3 + Pyruvate + H+ + H2S  (cytosol)
   Genes: FA04_RS06240

5. O4-succinyl-L-homoserine:hydrogen sulfide S-(3-amino-3-carboxypropyl)transferase (rxn05957_c0), EC 2.5.1.-, 2.5.1.48
   H2S + O-Succinyl-L-homoserine => Succinate + Homocysteine  (cytosol)
   Genes: FA04_RS04920 and FA04_RS00765 and FA04_RS21700

6. S-Adenosyl-L-methionine:L-homocysteine S-methyltransferase (rxn00452_c0), EC 2.1.1.10
   S-Adenosyl-L-methionine + Homocysteine => S-Adenosyl-homocysteine + L-Methionine + H+  (cytosol)
   Genes: FA04_RS03520

7. S-Adenosyl-L-homocysteine homocysteinylribohydrolase (rxn00143_c0), EC 3.2.2.9
   H2O + S-Adenosyl-homocysteine <=> Adenine + S-Ribosylhomocysteine  (cytosol)
   Genes: FA04_RS19360

8. Methylthioadenosine methylthioribohydrolase (rxn01021_c0), EC 3.2.2.16, 3.2.2.9
   H2O + 5-Methylthioadenosine <=> Adenine + 5-Methylthio-D-ribose  (cytosol)
   Genes: FA04_RS19360

9. ATP:S5-methyl-5-thio-D-ribose 1-phosphotransferase (rxn02894_c0), EC 2.7.1.100
   ATP + 5-Methylthio-D-ribose <=> ADP + H+ + methylthioribose-1-phosphate  (cytosol)
   Genes: mtnK

10. 5-Methylthio-5-deoxy-D-ribose-1-phosphate ketol-isomerase (rxn03057_c0), EC 5.3.1.23
   methylthioribose-1-phosphate <=> methylthioribulose-1-phosphate  (cytosol)
   Genes: mtnA

11. S-Adenosyl-L-homocysteine hydrolase (rxn00141_c0), EC 3.3.1.1
   H2O + S-Adenosyl-homocysteine <=> Homocysteine + Adenosine  (cytosol)
   Genes: ahcY

12. 5-Methyltetrahydrofolate:L-homocysteine S-methyltransferase (rxn00693_c0), EC 2.1.1.13
   Homocysteine + 5-Methyltetrahydrofolate <=> L-Methionine + Tetrahydrofolate  (cytosol)
   Genes: metH

13. ATP:L-methionine S-adenosyltransferase (rxn00126_c0), EC 2.5.1.6
   H2O + ATP + L-Methionine => Phosphate + PPi + S-Adenosyl-L-methionine + H+  (cytosol)
   Genes: metK

14. S-adenosyl-L-methionine carboxy-lyase [(5-deoxy-5-adenosyl)(3-aminopropyl)methylsulfonium-forming] (rxn00127_c0), EC 4.1.1.50
   S-Adenosyl-L-methionine + H+ => CO2 + S-Adenosylmethioninamine  (cytosol)

15. S-Adenosylmethioninamine:putrescine 3-aminopropyltransferase (rxn01406_c0), EC 2.5.1.16
   Putrescine + S-Adenosylmethioninamine => H+ + 5-Methylthioadenosine + Spermidine  (cytosol)
   Genes: FA04_RS10405 and FA04_RS21630

16. L-methionine:oxidized-thioredoxin S-oxidoreductase (rxn06077_c0), EC 1.8.4.13, 1.8.4.14
   H2O + L-Methionine + trdox <=> L-Methionine S-oxide + trdrd  (cytosol)
   Genes: msrA and msrA and msrA and msrA

17. O-acetyl-L-homoserine acetate-lyase (L-homocysteine forming) (rxn06078_c0)
   H2S2O3 + O-Acetyl-L-homoserine + trdrd => Acetate + H+ + Sulfite + Homocysteine + trdox  (cytosol)
   Genes: FA04_RS04920 and FA04_RS00765 and FA04_RS21700

18. O-acetyl-L-homoserine:hydrogen sulfide S-(3-amino-3-carboxypropyl)transferase (rxn00952_c0), EC 2.5.1.49, 4.2.99.10
   H2S + O-Acetyl-L-homoserine => Acetate + Homocysteine  (cytosol)
   Genes: FA04_RS04920 and FA04_RS00765 and FA04_RS21700

19. Succinyl-CoA:L-homoserine O-succinyltransferase (rxn01304_c0), EC 2.3.1.46
   Succinyl-CoA + L-Homoserine => CoA + O-Succinyl-L-homoserine  (cytosol)
   Genes: metA

20. O-Succinyl-L-homoserine succinate-lyase (deaminating; 2-oxobutanoate-forming) (rxn00740_c0), EC 2.5.1.48, 4.3.1.-
   H2O + O-Succinyl-L-homoserine => NH3 + Succinate + H+ + 2-Oxobutyrate  (cytosol)
   Genes: FA04_RS11640 and FA04_RS13425

Genes: cysE, FA04_RS19360, FA04_RS03520, cysK, FA04_RS32610, FA04_RS07030, mtnA, FA04_RS04920, FA04_RS00765, FA04_RS21700, FA04_RS06240, metK, FA04_RS11640, FA04_RS13425, mtnK, msrA, metH, FA04_RS10405, FA04_RS21630, ahcY, metA